A KEGG organism pathway
Organism: Campylobacter sp. VBCF_01 NA2 (Prokaryotes > Bacteria > Campylobacterota > Campylobacter)
Derived from the reference map by orthology, which does not show that the pathway is active here.
Only part of this genome's gene assignments is listed here.

Reactions:
  L-Methionine => S-Adenosyl-L-methionine. Orthophosphate + Diphosphate + S-Adenosyl-L-methionine <=> ATP + L-Methionine + H2O (R00177, EC 2.5.1.6). Catalysed by S-adenosylmethionine synthetase: metK (PF027_04005).

This pathway is Cysteine and methionine metabolism - Campylobacter sp. VBCF_01 NA2.
KEGG pathway camv00270
Class: Metabolism > Amino acid metabolism

Cysteine and methionine are sulfur-containing amino acids. Cysteine is synthesized from serine through different pathways in different organism groups. In bacteria and plants, cysteine is converted from serine (via acetylserine) by transfer of hydrogen sulfide. In animals, methionine-derived homocysteine is used as sulfur source and its condensation product with serine (cystathionine) is converted to cysteine. Cysteine is metabolized to pyruvate in multiple routes. Methionine is an essential amino acid, which animals cannot synthesize. In bacteria and plants, methionine is synthesized from aspartate. S-Adenosylmethionine (SAM), synthesized from methionine and ATP, is a methyl group donor in many important transfer reactions including DNA methylation for regulation of gene expression. SAM may also be used to regenerate methionine in the methionine salvage pathway.
